Organism: Homo sapiens

Associated metabolites
DG(22:0/22:0/0:0); DG(22:0/22:1(13Z)/0:0); DG(22:0/22:2(13Z,16Z)/0:0); DG(22:0/22:4(7Z,10Z,13Z,16Z)/0:0); DG(22:0/22:5(4Z,7Z,10Z,13Z,16Z)/0:0); DG(22:0/22:5(7Z,10Z,13Z,16Z,19Z)/0:0); DG(22:0/22:6(4Z,7Z,10Z,13Z,16Z,19Z)/0:0); DG(22:0/24:0/0:0); DG(22:0/24:1(15Z)/0:0); DG(22:1(13Z)/14:0/0:0); DG(22:1(13Z)/14:1(9Z)/0:0); DG(22:1(13Z)/15:0/0:0); DG(22:1(13Z)/16:0/0:0); DG(22:1(13Z)/16:1(9Z)/0:0); DG(22:1(13Z)/18:0/0:0); DG(22:1(13Z)/18:1(11Z)/0:0); DG(22:1(13Z)/18:1(9Z)/0:0); DG(22:1(13Z)/18:2(9Z,12Z)/0:0); DG(22:1(13Z)/18:3(6Z,9Z,12Z)/0:0); DG(22:1(13Z)/18:3(9Z,12Z,15Z)/0:0); DG(22:1(13Z)/18:4(6Z,9Z,12Z,15Z)/0:0); DG(22:1(13Z)/20:0/0:0); DG(22:1(13Z)/20:1(11Z)/0:0); DG(22:1(13Z)/20:2(11Z,14Z)/0:0); DG(22:1(13Z)/20:3(5Z,8Z,11Z)/0:0); DG(22:1(13Z)/20:3(8Z,11Z,14Z)/0:0); DG(22:1(13Z)/20:4(5Z,8Z,11Z,14Z)/0:0); DG(22:1(13Z)/20:4(8Z,11Z,14Z,17Z)/0:0); DG(22:1(13Z)/20:5(5Z,8Z,11Z,14Z,17Z)/0:0); DG(22:1(13Z)/22:0/0:0); DG(22:1(13Z)/22:1(13Z)/0:0); DG(22:1(13Z)/22:2(13Z,16Z)/0:0); DG(22:1(13Z)/22:4(7Z,10Z,13Z,16Z)/0:0); DG(22:1(13Z)/22:5(4Z,7Z,10Z,13Z,16Z)/0:0); DG(22:1(13Z)/22:5(7Z,10Z,13Z,16Z,19Z)/0:0); DG(22:1(13Z)/22:6(4Z,7Z,10Z,13Z,16Z,19Z)/0:0); DG(22:1(13Z)/24:0/0:0); DG(22:1(13Z)/24:1(15Z)/0:0); DG(22:2(13Z,16Z)/14:0/0:0); DG(22:2(13Z,16Z)/14:1(9Z)/0:0); DG(22:2(13Z,16Z)/15:0/0:0); DG(22:2(13Z,16Z)/16:0/0:0); DG(22:2(13Z,16Z)/16:1(9Z)/0:0); DG(22:2(13Z,16Z)/18:0/0:0); DG(22:2(13Z,16Z)/18:1(11Z)/0:0); DG(22:2(13Z,16Z)/18:1(9Z)/0:0); DG(22:2(13Z,16Z)/18:2(9Z,12Z)/0:0); DG(22:2(13Z,16Z)/18:3(6Z,9Z,12Z)/0:0); DG(22:2(13Z,16Z)/18:3(9Z,12Z,15Z)/0:0); DG(22:2(13Z,16Z)/18:4(6Z,9Z,12Z,15Z)/0:0); DG(22:2(13Z,16Z)/20:0/0:0); DG(22:2(13Z,16Z)/20:1(11Z)/0:0); DG(22:2(13Z,16Z)/20:2(11Z,14Z)/0:0); DG(22:2(13Z,16Z)/20:3(5Z,8Z,11Z)/0:0); DG(22:2(13Z,16Z)/20:3(8Z,11Z,14Z)/0:0); DG(22:2(13Z,16Z)/20:4(5Z,8Z,11Z,14Z)/0:0); DG(22:2(13Z,16Z)/20:4(8Z,11Z,14Z,17Z)/0:0); DG(22:2(13Z,16Z)/20:5(5Z,8Z,11Z,14Z,17Z)/0:0); DG(22:2(13Z,16Z)/22:0/0:0); DG(22:2(13Z,16Z)/22:1(13Z)/0:0); DG(22:2(13Z,16Z)/22:2(13Z,16Z)/0:0); DG(22:2(13Z,16Z)/22:4(7Z,10Z,13Z,16Z)/0:0); DG(22:2(13Z,16Z)/22:5(4Z,7Z,10Z,13Z,16Z)/0:0); DG(22:2(13Z,16Z)/22:5(7Z,10Z,13Z,16Z,19Z)/0:0); DG(22:2(13Z,16Z)/22:6(4Z,7Z,10Z,13Z,16Z,19Z)/0:0); DG(22:2(13Z,16Z)/24:0/0:0); DG(22:2(13Z,16Z)/24:1(15Z)/0:0); DG(22:4(7Z,10Z,13Z,16Z)/14:0/0:0); DG(22:4(7Z,10Z,13Z,16Z)/14:1(9Z)/0:0); DG(22:4(7Z,10Z,13Z,16Z)/15:0/0:0); DG(22:4(7Z,10Z,13Z,16Z)/16:0/0:0); DG(22:4(7Z,10Z,13Z,16Z)/16:1(9Z)/0:0); DG(22:4(7Z,10Z,13Z,16Z)/18:0/0:0); DG(22:4(7Z,10Z,13Z,16Z)/18:1(11Z)/0:0); DG(22:4(7Z,10Z,13Z,16Z)/18:1(9Z)/0:0); DG(22:4(7Z,10Z,13Z,16Z)/18:2(9Z,12Z)/0:0); DG(22:4(7Z,10Z,13Z,16Z)/18:3(6Z,9Z,12Z)/0:0); DG(22:4(7Z,10Z,13Z,16Z)/18:3(9Z,12Z,15Z)/0:0); DG(22:4(7Z,10Z,13Z,16Z)/18:4(6Z,9Z,12Z,15Z)/0:0); DG(22:4(7Z,10Z,13Z,16Z)/20:0/0:0); DG(22:4(7Z,10Z,13Z,16Z)/20:1(11Z)/0:0); DG(22:4(7Z,10Z,13Z,16Z)/20:2(11Z,14Z)/0:0); DG(22:4(7Z,10Z,13Z,16Z)/20:3(5Z,8Z,11Z)/0:0); DG(22:4(7Z,10Z,13Z,16Z)/20:3(8Z,11Z,14Z)/0:0); DG(22:4(7Z,10Z,13Z,16Z)/20:4(5Z,8Z,11Z,14Z)/0:0); DG(22:4(7Z,10Z,13Z,16Z)/20:4(8Z,11Z,14Z,17Z)/0:0); DG(22:4(7Z,10Z,13Z,16Z)/20:5(5Z,8Z,11Z,14Z,17Z)/0:0); DG(22:4(7Z,10Z,13Z,16Z)/22:0/0:0); DG(22:4(7Z,10Z,13Z,16Z)/22:1(13Z)/0:0); DG(22:4(7Z,10Z,13Z,16Z)/22:2(13Z,16Z)/0:0); DG(22:4(7Z,10Z,13Z,16Z)/22:4(7Z,10Z,13Z,16Z)/0:0); DG(22:4(7Z,10Z,13Z,16Z)/22:5(4Z,7Z,10Z,13Z,16Z)/0:0); DG(22:4(7Z,10Z,13Z,16Z)/22:5(7Z,10Z,13Z,16Z,19Z)/0:0); DG(22:4(7Z,10Z,13Z,16Z)/22:6(4Z,7Z,10Z,13Z,16Z,19Z)/0:0); DG(22:4(7Z,10Z,13Z,16Z)/24:0/0:0); DG(22:4(7Z,10Z,13Z,16Z)/24:1(15Z)/0:0); DG(22:5(4Z,7Z,10Z,13Z,16Z)/14:0/0:0); DG(22:5(4Z,7Z,10Z,13Z,16Z)/14:1(9Z)/0:0); DG(22:5(4Z,7Z,10Z,13Z,16Z)/15:0/0:0); DG(22:5(4Z,7Z,10Z,13Z,16Z)/16:0/0:0); DG(22:5(4Z,7Z,10Z,13Z,16Z)/16:1(9Z)/0:0); DG(22:5(4Z,7Z,10Z,13Z,16Z)/18:0/0:0); DG(22:5(4Z,7Z,10Z,13Z,16Z)/18:1(11Z)/0:0); DG(22:5(4Z,7Z,10Z,13Z,16Z)/18:1(9Z)/0:0); DG(22:5(4Z,7Z,10Z,13Z,16Z)/18:2(9Z,12Z)/0:0); DG(22:5(4Z,7Z,10Z,13Z,16Z)/18:3(6Z,9Z,12Z)/0:0); DG(22:5(4Z,7Z,10Z,13Z,16Z)/18:3(9Z,12Z,15Z)/0:0); DG(22:5(4Z,7Z,10Z,13Z,16Z)/18:4(6Z,9Z,12Z,15Z)/0:0); DG(22:5(4Z,7Z,10Z,13Z,16Z)/20:0/0:0); DG(22:5(4Z,7Z,10Z,13Z,16Z)/20:1(11Z)/0:0); DG(22:5(4Z,7Z,10Z,13Z,16Z)/20:2(11Z,14Z)/0:0); DG(22:5(4Z,7Z,10Z,13Z,16Z)/20:3(5Z,8Z,11Z)/0:0); DG(22:5(4Z,7Z,10Z,13Z,16Z)/20:3(8Z,11Z,14Z)/0:0); DG(22:5(4Z,7Z,10Z,13Z,16Z)/20:4(5Z,8Z,11Z,14Z)/0:0); DG(22:5(4Z,7Z,10Z,13Z,16Z)/20:4(8Z,11Z,14Z,17Z)/0:0); DG(22:5(4Z,7Z,10Z,13Z,16Z)/20:5(5Z,8Z,11Z,14Z,17Z)/0:0); DG(22:5(4Z,7Z,10Z,13Z,16Z)/22:0/0:0); DG(22:5(4Z,7Z,10Z,13Z,16Z)/22:1(13Z)/0:0); DG(22:5(4Z,7Z,10Z,13Z,16Z)/22:2(13Z,16Z)/0:0); DG(22:5(4Z,7Z,10Z,13Z,16Z)/22:4(7Z,10Z,13Z,16Z)/0:0); DG(22:5(4Z,7Z,10Z,13Z,16Z)/22:5(4Z,7Z,10Z,13Z,16Z)/0:0); DG(22:5(4Z,7Z,10Z,13Z,16Z)/22:5(7Z,10Z,13Z,16Z,19Z)/0:0); DG(22:5(4Z,7Z,10Z,13Z,16Z)/22:6(4Z,7Z,10Z,13Z,16Z,19Z)/0:0); DG(22:5(4Z,7Z,10Z,13Z,16Z)/24:0/0:0); DG(22:5(4Z,7Z,10Z,13Z,16Z)/24:1(15Z)/0:0); DG(22:5(7Z,10Z,13Z,16Z,19Z)/14:0/0:0); DG(22:5(7Z,10Z,13Z,16Z,19Z)/14:1(9Z)/0:0); DG(22:5(7Z,10Z,13Z,16Z,19Z)/15:0/0:0); DG(22:5(7Z,10Z,13Z,16Z,19Z)/16:0/0:0); DG(22:5(7Z,10Z,13Z,16Z,19Z)/16:1(9Z)/0:0); DG(22:5(7Z,10Z,13Z,16Z,19Z)/18:0/0:0); DG(22:5(7Z,10Z,13Z,16Z,19Z)/18:1(11Z)/0:0); DG(22:5(7Z,10Z,13Z,16Z,19Z)/18:1(9Z)/0:0); DG(22:5(7Z,10Z,13Z,16Z,19Z)/18:2(9Z,12Z)/0:0); DG(22:5(7Z,10Z,13Z,16Z,19Z)/18:3(6Z,9Z,12Z)/0:0); DG(22:5(7Z,10Z,13Z,16Z,19Z)/18:3(9Z,12Z,15Z)/0:0); DG(22:5(7Z,10Z,13Z,16Z,19Z)/18:4(6Z,9Z,12Z,15Z)/0:0); DG(22:5(7Z,10Z,13Z,16Z,19Z)/20:0/0:0); DG(22:5(7Z,10Z,13Z,16Z,19Z)/20:1(11Z)/0:0); DG(22:5(7Z,10Z,13Z,16Z,19Z)/20:2(11Z,14Z)/0:0); DG(22:5(7Z,10Z,13Z,16Z,19Z)/20:3(5Z,8Z,11Z)/0:0); DG(22:5(7Z,10Z,13Z,16Z,19Z)/20:3(8Z,11Z,14Z)/0:0); DG(22:5(7Z,10Z,13Z,16Z,19Z)/20:4(5Z,8Z,11Z,14Z)/0:0); DG(22:5(7Z,10Z,13Z,16Z,19Z)/20:4(8Z,11Z,14Z,17Z)/0:0); DG(22:5(7Z,10Z,13Z,16Z,19Z)/20:5(5Z,8Z,11Z,14Z,17Z)/0:0); DG(22:5(7Z,10Z,13Z,16Z,19Z)/22:0/0:0); DG(22:5(7Z,10Z,13Z,16Z,19Z)/22:1(13Z)/0:0); DG(22:5(7Z,10Z,13Z,16Z,19Z)/22:2(13Z,16Z)/0:0); DG(22:5(7Z,10Z,13Z,16Z,19Z)/22:4(7Z,10Z,13Z,16Z)/0:0); DG(22:5(7Z,10Z,13Z,16Z,19Z)/22:5(4Z,7Z,10Z,13Z,16Z)/0:0); DG(22:5(7Z,10Z,13Z,16Z,19Z)/22:5(7Z,10Z,13Z,16Z,19Z)/0:0); DG(22:5(7Z,10Z,13Z,16Z,19Z)/22:6(4Z,7Z,10Z,13Z,16Z,19Z)/0:0); DG(22:5(7Z,10Z,13Z,16Z,19Z)/24:0/0:0); DG(22:5(7Z,10Z,13Z,16Z,19Z)/24:1(15Z)/0:0); DG(22:6(4Z,7Z,10Z,13Z,16Z,19Z)/14:0/0:0); DG(22:6(4Z,7Z,10Z,13Z,16Z,19Z)/14:1(9Z)/0:0); DG(22:6(4Z,7Z,10Z,13Z,16Z,19Z)/15:0/0:0); DG(22:6(4Z,7Z,10Z,13Z,16Z,19Z)/16:0/0:0); DG(22:6(4Z,7Z,10Z,13Z,16Z,19Z)/16:1(9Z)/0:0); DG(22:6(4Z,7Z,10Z,13Z,16Z,19Z)/18:0/0:0); DG(22:6(4Z,7Z,10Z,13Z,16Z,19Z)/18:1(11Z)/0:0); DG(22:6(4Z,7Z,10Z,13Z,16Z,19Z)/18:1(9Z)/0:0); DG(22:6(4Z,7Z,10Z,13Z,16Z,19Z)/18:2(9Z,12Z)/0:0); DG(22:6(4Z,7Z,10Z,13Z,16Z,19Z)/18:3(6Z,9Z,12Z)/0:0); DG(22:6(4Z,7Z,10Z,13Z,16Z,19Z)/18:3(9Z,12Z,15Z)/0:0); DG(22:6(4Z,7Z,10Z,13Z,16Z,19Z)/18:4(6Z,9Z,12Z,15Z)/0:0); DG(22:6(4Z,7Z,10Z,13Z,16Z,19Z)/20:0/0:0); DG(22:6(4Z,7Z,10Z,13Z,16Z,19Z)/20:1(11Z)/0:0); DG(22:6(4Z,7Z,10Z,13Z,16Z,19Z)/20:2(11Z,14Z)/0:0); DG(22:6(4Z,7Z,10Z,13Z,16Z,19Z)/20:3(5Z,8Z,11Z)/0:0); DG(22:6(4Z,7Z,10Z,13Z,16Z,19Z)/20:3(8Z,11Z,14Z)/0:0); DG(22:6(4Z,7Z,10Z,13Z,16Z,19Z)/20:4(5Z,8Z,11Z,14Z)/0:0); DG(22:6(4Z,7Z,10Z,13Z,16Z,19Z)/20:4(8Z,11Z,14Z,17Z)/0:0); DG(22:6(4Z,7Z,10Z,13Z,16Z,19Z)/20:5(5Z,8Z,11Z,14Z,17Z)/0:0); DG(22:6(4Z,7Z,10Z,13Z,16Z,19Z)/22:0/0:0); DG(22:6(4Z,7Z,10Z,13Z,16Z,19Z)/22:1(13Z)/0:0); DG(22:6(4Z,7Z,10Z,13Z,16Z,19Z)/22:2(13Z,16Z)/0:0); DG(22:6(4Z,7Z,10Z,13Z,16Z,19Z)/22:4(7Z,10Z,13Z,16Z)/0:0); DG(22:6(4Z,7Z,10Z,13Z,16Z,19Z)/22:5(4Z,7Z,10Z,13Z,16Z)/0:0); DG(22:6(4Z,7Z,10Z,13Z,16Z,19Z)/22:5(7Z,10Z,13Z,16Z,19Z)/0:0); DG(22:6(4Z,7Z,10Z,13Z,16Z,19Z)/22:6(4Z,7Z,10Z,13Z,16Z,19Z)/0:0); DG(22:6(4Z,7Z,10Z,13Z,16Z,19Z)/24:0/0:0); DG(22:6(4Z,7Z,10Z,13Z,16Z,19Z)/24:1(15Z)/0:0); DG(24:0/14:0/0:0); DG(24:0/14:1(9Z)/0:0); DG(24:0/15:0/0:0); DG(24:0/16:0/0:0); DG(24:0/16:1(9Z)/0:0); DG(24:0/18:0/0:0); DG(24:0/18:1(11Z)/0:0); DG(24:0/18:1(9Z)/0:0); DG(24:0/18:2(9Z,12Z)/0:0); DG(24:0/18:3(6Z,9Z,12Z)/0:0); DG(24:0/18:3(9Z,12Z,15Z)/0:0); DG(24:0/18:4(6Z,9Z,12Z,15Z)/0:0); DG(24:0/20:0/0:0); DG(24:0/20:1(11Z)/0:0); DG(24:0/20:2(11Z,14Z)/0:0); DG(24:0/20:3(5Z,8Z,11Z)/0:0); DG(24:0/20:3(8Z,11Z,14Z)/0:0); DG(24:0/20:4(5Z,8Z,11Z,14Z)/0:0); DG(24:0/20:4(8Z,11Z,14Z,17Z)/0:0); DG(24:0/20:5(5Z,8Z,11Z,14Z,17Z)/0:0); DG(24:0/22:0/0:0); DG(24:0/22:1(13Z)/0:0); DG(24:0/22:2(13Z,16Z)/0:0); DG(24:0/22:4(7Z,10Z,13Z,16Z)/0:0); DG(24:0/22:5(4Z,7Z,10Z,13Z,16Z)/0:0); DG(24:0/22:5(7Z,10Z,13Z,16Z,19Z)/0:0); DG(24:0/22:6(4Z,7Z,10Z,13Z,16Z,19Z)/0:0); DG(24:0/24:0/0:0); DG(24:0/24:1(15Z)/0:0); DG(24:1(15Z)/14:0/0:0); DG(24:1(15Z)/14:1(9Z)/0:0); DG(24:1(15Z)/15:0/0:0); DG(24:1(15Z)/16:0/0:0); DG(24:1(15Z)/16:1(9Z)/0:0); DG(24:1(15Z)/18:0/0:0); DG(24:1(15Z)/18:1(11Z)/0:0); DG(24:1(15Z)/18:1(9Z)/0:0); DG(24:1(15Z)/18:2(9Z,12Z)/0:0); DG(24:1(15Z)/18:3(6Z,9Z,12Z)/0:0); DG(24:1(15Z)/18:3(9Z,12Z,15Z)/0:0); DG(24:1(15Z)/18:4(6Z,9Z,12Z,15Z)/0:0); DG(24:1(15Z)/20:0/0:0); DG(24:1(15Z)/20:1(11Z)/0:0); DG(24:1(15Z)/20:2(11Z,14Z)/0:0); DG(24:1(15Z)/20:3(5Z,8Z,11Z)/0:0); DG(24:1(15Z)/20:3(8Z,11Z,14Z)/0:0); DG(24:1(15Z)/20:4(5Z,8Z,11Z,14Z)/0:0); DG(24:1(15Z)/20:4(8Z,11Z,14Z,17Z)/0:0); DG(24:1(15Z)/20:5(5Z,8Z,11Z,14Z,17Z)/0:0); DG(24:1(15Z)/22:0/0:0); DG(24:1(15Z)/22:1(13Z)/0:0); DG(24:1(15Z)/22:2(13Z,16Z)/0:0); DG(24:1(15Z)/22:4(7Z,10Z,13Z,16Z)/0:0); DG(24:1(15Z)/22:5(4Z,7Z,10Z,13Z,16Z)/0:0); DG(24:1(15Z)/22:5(7Z,10Z,13Z,16Z,19Z)/0:0); DG(24:1(15Z)/22:6(4Z,7Z,10Z,13Z,16Z,19Z)/0:0); DG(24:1(15Z)/24:0/0:0); DG(24:1(15Z)/24:1(15Z)/0:0); DG(O-16:0/18:0/0:0); DG(O-18:0/2:0/0:0); DG(14:0/0:0/14:0); DG(14:0/0:0/15:0); DG(14:0/0:0/16:0); DG(14:0/0:0/18:0); DG(14:0/0:0/20:0); DG(14:0/0:0/22:0); DG(14:0/0:0/24:0); DG(14:0/0:0/14:1n5); DG(14:0/0:0/16:1n7); DG(14:0/0:0/18:1n7); DG(14:0/0:0/18:1n9); DG(14:0/0:0/20:1n9); DG(14:0/0:0/20:3n9); DG(14:0/0:0/22:1n9); DG(14:0/0:0/24:1n9); DG(14:0/0:0/18:2n6); DG(14:0/0:0/18:3n6); DG(14:0/0:0/20:2n6); DG(14:0/0:0/20:3n6); DG(14:0/0:0/20:4n6); DG(14:0/0:0/22:2n6); DG(14:0/0:0/22:4n6); DG(14:0/0:0/22:5n6); DG(14:0/0:0/18:3n3); DG(14:0/0:0/18:4n3); DG(14:0/0:0/20:4n3); DG(14:0/0:0/20:5n3); DG(14:0/0:0/22:5n3); DG(14:0/0:0/22:6n3); DG(15:0/0:0/15:0); DG(15:0/0:0/16:0); DG(15:0/0:0/18:0); DG(15:0/0:0/20:0); DG(15:0/0:0/22:0); DG(15:0/0:0/24:0); DG(15:0/0:0/14:1n5); DG(15:0/0:0/16:1n7); DG(15:0/0:0/18:1n7); DG(15:0/0:0/18:1n9); DG(15:0/0:0/20:1n9); DG(15:0/0:0/20:3n9); DG(15:0/0:0/22:1n9); DG(15:0/0:0/24:1n9); DG(15:0/0:0/18:2n6); DG(15:0/0:0/18:3n6); DG(15:0/0:0/20:2n6); DG(15:0/0:0/20:3n6); DG(15:0/0:0/20:4n6); DG(15:0/0:0/22:2n6); DG(15:0/0:0/22:4n6); DG(15:0/0:0/22:5n6); DG(15:0/0:0/18:3n3); DG(15:0/0:0/18:4n3); DG(15:0/0:0/20:4n3); DG(15:0/0:0/20:5n3); DG(15:0/0:0/22:5n3); DG(15:0/0:0/22:6n3); DG(16:0/0:0/18:0); DG(16:0/0:0/20:0); DG(16:0/0:0/22:0); DG(16:0/0:0/24:0); DG(16:0/0:0/14:1n5); DG(16:0/0:0/16:1n7); DG(16:0/0:0/18:1n7); DG(16:0/0:0/18:1n9); DG(16:0/0:0/20:1n9); DG(16:0/0:0/20:3n9); DG(16:0/0:0/22:1n9); DG(16:0/0:0/24:1n9); DG(16:0/0:0/18:2n6); DG(16:0/0:0/18:3n6); DG(16:0/0:0/20:2n6); DG(16:0/0:0/20:3n6); DG(16:0/0:0/20:4n6); DG(16:0/0:0/22:2n6); DG(16:0/0:0/22:4n6); DG(16:0/0:0/22:5n6); DG(16:0/0:0/18:3n3); DG(16:0/0:0/18:4n3); DG(16:0/0:0/20:4n3); DG(16:0/0:0/20:5n3); DG(16:0/0:0/22:5n3); DG(16:0/0:0/22:6n3); DG(18:0/0:0/18:0); DG(18:0/0:0/20:0); DG(18:0/0:0/22:0); DG(18:0/0:0/24:0); DG(18:0/0:0/14:1n5); DG(18:0/0:0/16:1n7); DG(18:0/0:0/18:1n7); DG(18:0/0:0/18:1n9); DG(18:0/0:0/20:1n9); DG(18:0/0:0/20:3n9); DG(18:0/0:0/22:1n9); DG(18:0/0:0/24:1n9); DG(18:0/0:0/18:2n6); DG(18:0/0:0/18:3n6); DG(18:0/0:0/20:2n6); DG(18:0/0:0/20:3n6); DG(18:0/0:0/20:4n6); DG(18:0/0:0/22:2n6); DG(18:0/0:0/22:4n6); DG(18:0/0:0/22:5n6); DG(18:0/0:0/18:3n3); DG(18:0/0:0/18:4n3); DG(18:0/0:0/20:4n3); DG(18:0/0:0/20:5n3); DG(18:0/0:0/22:5n3); DG(18:0/0:0/22:6n3); DG(20:0/0:0/20:0); DG(20:0/0:0/22:0); DG(20:0/0:0/24:0); DG(20:0/0:0/14:1n5); DG(20:0/0:0/16:1n7); DG(20:0/0:0/18:1n7); DG(20:0/0:0/18:1n9); DG(20:0/0:0/20:1n9); DG(20:0/0:0/20:3n9); DG(20:0/0:0/22:1n9); DG(20:0/0:0/24:1n9); DG(20:0/0:0/18:2n6); DG(20:0/0:0/18:3n6); DG(20:0/0:0/20:2n6); DG(20:0/0:0/20:3n6); DG(20:0/0:0/20:4n6); DG(20:0/0:0/22:2n6); DG(20:0/0:0/22:4n6); DG(20:0/0:0/22:5n6); DG(20:0/0:0/18:3n3); DG(20:0/0:0/18:4n3); DG(20:0/0:0/20:4n3); DG(20:0/0:0/20:5n3); DG(20:0/0:0/22:5n3); DG(20:0/0:0/22:6n3); DG(22:0/0:0/22:0); DG(22:0/0:0/24:0); DG(22:0/0:0/14:1n5); DG(22:0/0:0/16:1n7); DG(22:0/0:0/18:1n7); DG(22:0/0:0/18:1n9); DG(22:0/0:0/20:1n9); DG(22:0/0:0/20:3n9); DG(22:0/0:0/22:1n9); DG(22:0/0:0/24:1n9); DG(22:0/0:0/18:2n6); DG(22:0/0:0/18:3n6); DG(22:0/0:0/20:2n6); DG(22:0/0:0/20:3n6); DG(22:0/0:0/20:4n6); DG(22:0/0:0/22:2n6); DG(22:0/0:0/22:4n6); DG(22:0/0:0/22:5n6); DG(22:0/0:0/18:3n3); DG(22:0/0:0/18:4n3); DG(22:0/0:0/20:4n3); DG(22:0/0:0/20:5n3); DG(22:0/0:0/22:5n3); DG(22:0/0:0/22:6n3); DG(24:0/0:0/24:0); DG(24:0/0:0/14:1n5); DG(24:0/0:0/16:1n7); DG(24:0/0:0/18:1n7); DG(24:0/0:0/18:1n9); DG(24:0/0:0/20:1n9); DG(24:0/0:0/20:3n9); DG(24:0/0:0/22:1n9); DG(24:0/0:0/24:1n9); DG(24:0/0:0/18:2n6); DG(24:0/0:0/18:3n6); DG(24:0/0:0/20:2n6); DG(24:0/0:0/20:3n6); DG(24:0/0:0/20:4n6); DG(24:0/0:0/22:2n6); DG(24:0/0:0/22:4n6); DG(24:0/0:0/22:5n6); DG(24:0/0:0/18:3n3); DG(24:0/0:0/18:4n3); DG(24:0/0:0/20:4n3); DG(24:0/0:0/20:5n3); DG(24:0/0:0/22:5n3); DG(24:0/0:0/22:6n3); DG(14:1n5/0:0/14:1n5); DG(14:1n5/0:0/16:1n7); DG(14:1n5/0:0/18:1n7); DG(14:1n5/0:0/18:1n9); DG(14:1n5/0:0/20:1n9); DG(14:1n5/0:0/20:3n9); DG(14:1n5/0:0/22:1n9); DG(14:1n5/0:0/24:1n9); DG(14:1n5/0:0/18:2n6); DG(14:1n5/0:0/18:3n6); DG(14:1n5/0:0/20:2n6); DG(14:1n5/0:0/20:3n6); DG(14:1n5/0:0/20:4n6); DG(14:1n5/0:0/22:2n6); DG(14:1n5/0:0/22:4n6); DG(14:1n5/0:0/22:5n6); DG(14:1n5/0:0/18:3n3); DG(14:1n5/0:0/18:4n3); DG(14:1n5/0:0/20:4n3); DG(14:1n5/0:0/20:5n3); DG(14:1n5/0:0/22:5n3); DG(14:1n5/0:0/22:6n3); DG(16:1n7/0:0/16:1n7); DG(16:1n7/0:0/18:1n7); DG(16:1n7/0:0/18:1n9); DG(16:1n7/0:0/20:1n9); DG(16:1n7/0:0/20:3n9); DG(16:1n7/0:0/22:1n9); DG(16:1n7/0:0/24:1n9); DG(16:1n7/0:0/18:2n6); DG(16:1n7/0:0/18:3n6); DG(16:1n7/0:0/20:2n6); DG(16:1n7/0:0/20:3n6); DG(16:1n7/0:0/20:4n6); DG(16:1n7/0:0/22:2n6); DG(16:1n7/0:0/22:4n6); DG(16:1n7/0:0/22:5n6); DG(16:1n7/0:0/18:3n3); DG(16:1n7/0:0/18:4n3); DG(16:1n7/0:0/20:4n3); DG(16:1n7/0:0/20:5n3); DG(16:1n7/0:0/22:5n3); DG(16:1n7/0:0/22:6n3); DG(18:1n7/0:0/18:1n7); DG(18:1n7/0:0/18:1n9); DG(18:1n7/0:0/20:1n9); DG(18:1n7/0:0/20:3n9); DG(18:1n7/0:0/22:1n9); DG(18:1n7/0:0/24:1n9); DG(18:1n7/0:0/18:2n6); DG(18:1n7/0:0/18:3n6); DG(18:1n7/0:0/20:2n6); DG(18:1n7/0:0/20:3n6); DG(18:1n7/0:0/20:4n6); DG(18:1n7/0:0/22:2n6); DG(18:1n7/0:0/22:4n6); DG(18:1n7/0:0/22:5n6); DG(18:1n7/0:0/18:3n3); DG(18:1n7/0:0/18:4n3); DG(18:1n7/0:0/20:4n3); DG(18:1n7/0:0/20:5n3); DG(18:1n7/0:0/22:5n3); DG(18:1n7/0:0/22:6n3); DG(18:1n9/0:0/18:1n9); DG(18:1n9/0:0/20:1n9); DG(18:1n9/0:0/20:3n9); DG(18:1n9/0:0/22:1n9); DG(18:1n9/0:0/24:1n9); DG(18:1n9/0:0/18:2n6); DG(18:1n9/0:0/18:3n6); DG(18:1n9/0:0/20:2n6); DG(18:1n9/0:0/20:3n6); DG(18:1n9/0:0/20:4n6); DG(18:1n9/0:0/22:2n6); DG(18:1n9/0:0/22:4n6); DG(18:1n9/0:0/22:5n6); DG(18:1n9/0:0/18:3n3); DG(18:1n9/0:0/18:4n3); DG(18:1n9/0:0/20:4n3); DG(18:1n9/0:0/20:5n3); DG(18:1n9/0:0/22:5n3); DG(18:1n9/0:0/22:6n3); DG(20:1n9/0:0/20:1n9); DG(20:1n9/0:0/20:3n9); DG(20:1n9/0:0/22:1n9); DG(20:1n9/0:0/24:1n9); DG(20:1n9/0:0/18:2n6); DG(20:1n9/0:0/18:3n6); DG(20:1n9/0:0/20:2n6); DG(20:1n9/0:0/20:3n6); DG(20:1n9/0:0/20:4n6); DG(20:1n9/0:0/22:2n6); DG(20:1n9/0:0/22:4n6); DG(20:1n9/0:0/22:5n6); DG(20:1n9/0:0/18:3n3); DG(20:1n9/0:0/18:4n3); DG(20:1n9/0:0/20:4n3); DG(20:1n9/0:0/20:5n3); DG(20:1n9/0:0/22:5n3); DG(20:1n9/0:0/22:6n3); DG(20:3n9/0:0/20:3n9); DG(20:3n9/0:0/22:1n9); DG(20:3n9/0:0/24:1n9); DG(20:3n9/0:0/18:2n6); DG(20:3n9/0:0/18:3n6); DG(20:3n9/0:0/20:2n6); DG(20:3n9/0:0/20:3n6); DG(20:3n9/0:0/20:4n6); DG(20:3n9/0:0/22:2n6); DG(20:3n9/0:0/22:4n6); DG(20:3n9/0:0/22:5n6); DG(20:3n9/0:0/18:3n3); DG(20:3n9/0:0/18:4n3); DG(20:3n9/0:0/20:4n3); DG(20:3n9/0:0/20:5n3); DG(20:3n9/0:0/22:5n3); DG(20:3n9/0:0/22:6n3); DG(22:1n9/0:0/22:1n9); DG(22:1n9/0:0/24:1n9); DG(22:1n9/0:0/18:2n6); DG(22:1n9/0:0/18:3n6); DG(22:1n9/0:0/20:2n6); DG(22:1n9/0:0/20:3n6); DG(22:1n9/0:0/20:4n6); DG(22:1n9/0:0/22:2n6); DG(22:1n9/0:0/22:4n6); DG(22:1n9/0:0/22:5n6); DG(22:1n9/0:0/18:3n3); DG(22:1n9/0:0/18:4n3); DG(22:1n9/0:0/20:4n3); DG(22:1n9/0:0/20:5n3); DG(22:1n9/0:0/22:5n3); DG(22:1n9/0:0/22:6n3); DG(24:1n9/0:0/24:1n9); DG(24:1n9/0:0/18:2n6); DG(24:1n9/0:0/18:3n6); DG(24:1n9/0:0/20:2n6); DG(24:1n9/0:0/20:3n6); DG(24:1n9/0:0/20:4n6); DG(24:1n9/0:0/22:2n6); DG(24:1n9/0:0/22:4n6); DG(24:1n9/0:0/22:5n6); DG(24:1n9/0:0/18:3n3); DG(24:1n9/0:0/18:4n3); DG(24:1n9/0:0/20:4n3); DG(24:1n9/0:0/20:5n3); DG(24:1n9/0:0/22:5n3); DG(24:1n9/0:0/22:6n3); DG(18:2n6/0:0/18:2n6); DG(18:2n6/0:0/18:3n6); DG(18:2n6/0:0/20:2n6); DG(18:2n6/0:0/20:3n6); DG(18:2n6/0:0/20:4n6); DG(18:2n6/0:0/22:2n6); DG(18:2n6/0:0/22:4n6); DG(18:2n6/0:0/22:5n6); DG(18:2n6/0:0/18:3n3); DG(18:2n6/0:0/18:4n3); DG(18:2n6/0:0/20:4n3); DG(18:2n6/0:0/20:5n3); DG(18:2n6/0:0/22:5n3); DG(18:2n6/0:0/22:6n3); DG(18:3n6/0:0/18:3n6); DG(18:3n6/0:0/20:2n6); DG(18:3n6/0:0/20:3n6); DG(18:3n6/0:0/20:4n6); DG(18:3n6/0:0/22:2n6); DG(18:3n6/0:0/22:4n6); DG(18:3n6/0:0/22:5n6); DG(18:3n6/0:0/18:3n3); DG(18:3n6/0:0/18:4n3); DG(18:3n6/0:0/20:4n3); DG(18:3n6/0:0/20:5n3); DG(18:3n6/0:0/22:5n3); DG(18:3n6/0:0/22:6n3); DG(20:2n6/0:0/20:2n6); DG(20:2n6/0:0/20:3n6); DG(20:2n6/0:0/20:4n6); DG(20:2n6/0:0/22:2n6); DG(20:2n6/0:0/22:4n6); DG(20:2n6/0:0/22:5n6); DG(20:2n6/0:0/18:3n3); DG(20:2n6/0:0/18:4n3); DG(20:2n6/0:0/20:4n3); DG(20:2n6/0:0/20:5n3); DG(20:2n6/0:0/22:5n3); DG(20:2n6/0:0/22:6n3); DG(20:3n6/0:0/20:3n6); DG(20:3n6/0:0/20:4n6); DG(20:3n6/0:0/22:2n6); DG(20:3n6/0:0/22:4n6); DG(20:3n6/0:0/22:5n6); DG(20:3n6/0:0/18:3n3); DG(20:3n6/0:0/18:4n3); DG(20:3n6/0:0/20:4n3); DG(20:3n6/0:0/20:5n3); DG(20:3n6/0:0/22:5n3); DG(20:3n6/0:0/22:6n3); DG(20:4n6/0:0/20:4n6); DG(20:4n6/0:0/22:2n6); DG(20:4n6/0:0/22:4n6); DG(20:4n6/0:0/22:5n6); DG(20:4n6/0:0/18:3n3); DG(20:4n6/0:0/18:4n3); DG(20:4n6/0:0/20:4n3); DG(20:4n6/0:0/20:5n3); DG(20:4n6/0:0/22:5n3); DG(20:4n6/0:0/22:6n3); DG(22:2n6/0:0/22:2n6); DG(22:2n6/0:0/22:4n6); DG(22:2n6/0:0/22:5n6); DG(22:2n6/0:0/18:3n3); DG(22:2n6/0:0/18:4n3); DG(22:2n6/0:0/20:4n3); DG(22:2n6/0:0/20:5n3); DG(22:2n6/0:0/22:5n3); DG(22:2n6/0:0/22:6n3); DG(22:4n6/0:0/22:4n6); DG(22:4n6/0:0/22:5n6); DG(22:4n6/0:0/18:3n3); DG(22:4n6/0:0/18:4n3); DG(22:4n6/0:0/20:4n3); DG(22:4n6/0:0/20:5n3); DG(22:4n6/0:0/22:5n3); DG(22:4n6/0:0/22:6n3); DG(22:5n6/0:0/22:5n6); DG(22:5n6/0:0/18:3n3); DG(22:5n6/0:0/18:4n3); DG(22:5n6/0:0/20:4n3); DG(22:5n6/0:0/20:5n3); DG(22:5n6/0:0/22:5n3); DG(22:5n6/0:0/22:6n3); DG(18:3n3/0:0/18:3n3); DG(18:3n3/0:0/18:4n3); DG(18:3n3/0:0/20:4n3); DG(18:3n3/0:0/20:5n3); DG(18:3n3/0:0/22:5n3); DG(18:3n3/0:0/22:6n3); DG(18:4n3/0:0/18:4n3); DG(18:4n3/0:0/20:4n3); DG(18:4n3/0:0/20:5n3); DG(18:4n3/0:0/22:5n3); DG(18:4n3/0:0/22:6n3); DG(20:4n3/0:0/20:4n3); DG(20:4n3/0:0/20:5n3); DG(20:4n3/0:0/22:5n3); DG(20:4n3/0:0/22:6n3); DG(20:5n3/0:0/20:5n3); DG(20:5n3/0:0/22:5n3); DG(20:5n3/0:0/22:6n3); DG(22:5n3/0:0/22:5n3); DG(22:5n3/0:0/22:6n3); DG(22:6n3/0:0/22:6n3)

Gene Ontology
Function: small gtpase regulator activity; gtpase regulator activity; nucleoside-triphosphatase regulator activity; protein serine/threonine kinase activity; protein kinase activity; enzyme regulator activity; nucleoside binding; binding; catalytic activity; transferase activity; transferase activity, transferring phosphorus-containing groups; kinase activity; atp binding; purine nucleoside binding; adenyl nucleotide binding; adenyl ribonucleotide binding
Process: intracellular signaling pathway; signaling; signaling pathway; phosphate metabolic process; phosphorylation; phosphorus metabolic process; protein amino acid phosphorylation; metabolic process; cellular metabolic process

References
PMID 15489334

Protein: CDC42 binding protein kinase beta (DMPK-like) (gene CDC42BPB, UniProt A9JR72, HMDBP10935, locus 14q32.3) (part 2 of 2)